One subsystem of AGORA2 Salmonella enterica subsp enterica serovar Newport str SL317, a genome-scale metabolic model of Salmonella enterica subsp enterica serovar Newport str SL317, version 2.01: 4 reactions and 4 genes.

- H2O + NAD+ + Ammonium <-> 2 H+ + Hydroxylamine + NADH in the cytosol. NADH:hydroxylamine oxidoreductase, encoded by SNSL317_RS24050 or WP_000458785.1.
- NADH + 2 Nitric oxide + 2 O2 -> H+ + NAD+ + 2 Nitrate in the cytosol. nitric oxide dioxygenase (EC 1.14.12.17), encoded by 454168.5.3664_88.peg.
- NADPH + 2 Nitric oxide + 2 O2 -> H+ + NADP+ + 2 Nitrate in the cytosol. nitric oxide dioxygenase (EC 1.14.12.17), encoded by 454168.5.3664_88.peg.
- H2O + 2 H+ + (-)-Ureidoglycolate -> CO2 + glyoxylate + 2 Ammonium in the cytosol. Ureidoglycolate hydrolase (EC 3.5.3.19), encoded by SNSL317_RS20525.

Subsystem: Nitrogen metabolism